Arginine and proline metabolism in Chlamydia pneumoniae AR39
Subsystem of 115711.10 (emmamglass/Bacterial_Pathogens_GENRE_Database), a genome-scale metabolic model of Chlamydia pneumoniae AR39. It holds 10 reactions and 6 genes.
The model file names no subsystems; reactions are grouped by the subsystem or pathway that their identifiers have in BiGG, VMH, KEGG or MetaCyc, so a group may be only a fragment of its pathway.
Gene identifiers with a prefix, such as cpn:CPn0740, appear to be sequence matches in KEGG and can belong to other species.

reaction | equation | compartment | EC | gene rule | PMID
rxn32253_c: L-erythro-4-Hydroxyglutamate:2-oxoglutarate aminotransferase | 2-Oxoglutarate + (2S,4R)-2-amino-4-hydroxypentanedioate <-> L-Glutamate + (2R)-2-hydroxy-4-oxopentanedioate | cytosol | 2.6.1.1, 2.6.1.23 | cpn:CPn0740 | -
rxn38142_c: 4-Guanidinobutanamide amidohydrolase | 4-Guanidinobutanamide + H2O -> 4-Guanidinobutanoate + NH3 | cytosol | 3.5.1.4 | lagg:B0E33_10030 | -
rxn38909_c: 1-pyrroline-5-carboxylate reductase | NADP + L-Proline <-> 1-Pyrroline-5-carboxylate + NADPH + 2 H+ | cytosol | 1.5.1.2 | aka:TKWG_11425 | -
rxn38910_c: 1-pyrroline-5-carboxylate reductase | NAD + L-Proline <-> NADH + 2 H+ + 1-Pyrroline-5-carboxylate | cytosol | 1.5.1.2 | aka:TKWG_11425 | -
rxn30397_c: HPROa | trans-4-Hydroxy-L-proline + NAD <-> 3-Hydroxy-L-1-pyrroline-5-carboxylate + NADH + 2 H+ | cytosol | 1.5.1.2 | aka:TKWG_11425 | -
rxn30398_c: L-hydroxyproline dehydrogenase (NADP) | NADP + trans-4-Hydroxy-L-proline <-> NADPH + 2 H+ + 3-Hydroxy-L-1-pyrroline-5-carboxylate | cytosol | 1.5.1.2 | aka:TKWG_11425 | -
rxn00396_c: Atp:L-Arginine Nomega-Phosphotransferase | L-Arginine + ATP <-> Phosphoarginine + ADP + H+ | cytosol | 2.7.3.3 | alp:LPB137_00180 | -
rxn00855_c: Acetyl-Coa:Putrescine N-Acetyltransferase | Putrescine + Acetyl-CoA -> N-Acetylputrescine + CoA + H+ | cytosol | 2.3.1.57 | hli:HLI_15210 | -
rxn35371_c: ARGDC | L-Arginine + H+ <-> Agmatine + CO2 | cytosol | 4.1.1.19 | cpn:CPn1032 | -
rxn05776_c: rxn05776 | L-Proline -> H2O | cytosol | 3.4.11.5 | - | -